One subsystem of 1307442.5 (emmamglass/PATHGENN), a genome-scale metabolic model of Fusobacterium hwasookii ChDC F174: 15 reactions and 16 genes.
The model file names no subsystems; reactions are grouped by the subsystem or pathway that their identifiers have in BiGG, VMH, KEGG or MetaCyc, so a group may be only a fragment of its pathway.
The model names genes by KEGG entries, such as fpei:C4N17_06825. These are probably homologs, not this organism's own genes.

- 2-Oxosuccinamate + H2O <=> NH3 + Oxaloacetate in the cytosol. 2-Oxosuccinamate amidohydrolase (EC 3.5.1.-, 3.5.1.3), encoded by fpei:C4N17_06825.
- 2-Oxoglutarate + L-Aspartate <=> L-Glutamate + Oxaloacetate in the cytosol. 2-oxoglutarate-glutamate aminotransferase (EC 2.6.1.1), encoded by fhw:RN87_08730.
- H2O + NAD + L-Glutamate <=> NADH + NH3 + 2-Oxoglutarate + H+ in the cytosol. L-Glutamate:NAD+ oxidoreductase (deaminating) (EC 1.4.1.2, 1.4.1.3, 1.4.1.4), encoded by fhw:RN87_05460.
- 2-Oxoglutarate + L-Alanine <=> Pyruvate + L-Glutamate in the cytosol. ALT (EC 2.6.1.2), encoded by bpsc:BBPC_0939.
- L-Glutamine + D-fructose-6-phosphate <=> L-Glutamate + D-Glucosamine phosphate in the cytosol. Glucosamine--Fructose-6-Phosphate Aminotransferase (Isomerizing) (EC 2.6.1.16), encoded by fhw:RN87_05295 or ttz:FHG85_00235 or bav:BAV0087.
- ATP + NH3 + L-Glutamate => ADP + Phosphate + L-Glutamine + H+ in the cytosol. Glutamate-Ammonia Ligase (EC 6.3.1.2), encoded by fhw:RN87_09715.
- NADP + 2 L-Glutamate <=> NADPH + 2-Oxoglutarate + L-Glutamine + H+ in the cytosol. GOGAT (EC 1.4.1.13), encoded by fgo:C4N16_06300.
- 2-Oxoglutaramate + H2O <=> NH3 + 2-Oxoglutarate in the cytosol. 2-Oxoglutaramate amidohydrolase (EC 3.5.1.-, 3.5.1.111, 3.5.1.3), encoded by fpei:C4N17_06825.
- H2O + NADP + L-Glutamate <=> NADPH + NH3 + 2-Oxoglutarate + H+ in the cytosol. Glutamate Dehydrogenase 2 (EC 1.4.1.3, 1.4.1.4), encoded by fgo:C4N16_06300.
- H2O + L-Glutamine => NH3 + L-Glutamate in the cytosol. GLUN (EC 3.5.1.2, 3.5.1.38, 6.3.5.4), encoded by fhw:RN87_04710 or fhw:RN87_05160 or fhw:RN87_05155.
- 1-Pyrroline-5-carboxylate + 2 H2O + NAD => NADH + L-Glutamate + H+ in the cytosol. (S)-1-Pyrroline-5-Carboxylate:Nad+ Oxidoreductase (EC 1.5.1.12), no gene assigned.
- H2O + O2 + L-Aspartate => NH3 + H2O2 + Oxaloacetate in the cytosol. L-ASPARTATE-OXIDASE-RXN (EC 1.4.3.16, 1.4.3.2), encoded by fhw:RN87_02200.
- L-Asparagine + H2O => NH3 + L-Aspartate in the cytosol. ASNN (EC 3.5.1.1, 3.5.1.38), encoded by fhw:RN87_07025.
- ATP + NH3 + L-Aspartate => PPi + AMP + 2 H+ + L-Asparagine in the cytosol. L-Aspartate:ammonia ligase (AMP-forming) (EC 6.3.1.1, 6.3.5.4), encoded by fhw:RN87_07145.
- L-Aspartate <=> D-Aspartate in the cytosol. Aspartate Racemase (EC 5.1.1.13), encoded by fhw:RN87_10800.

Subsystem: Alanine, aspartate and glutamate metabolism